Organism: Homo sapiens

Associated metabolites:
PA(20:4(5Z,8Z,10E,14Z)-OH(12S)/18:2(9Z,11Z)); PA(20:4(5Z,8Z,10E,14Z)-OH(12S)/18:2(9Z,12Z)); PA(20:4(5Z,8Z,10E,14Z)-OH(12S)/18:3(6Z,9Z,12Z)); PA(20:4(5Z,8Z,10E,14Z)-OH(12S)/18:3(9Z,12Z,15Z)); PA(20:4(5Z,8Z,10E,14Z)-OH(12S)/18:4(6Z,9Z,12Z,15Z)); PA(20:4(5Z,8Z,10E,14Z)-OH(12S)/19:0); PA(20:4(5Z,8Z,10E,14Z)-OH(12S)/19:2(10Z,13Z)); PA(20:4(5Z,8Z,10E,14Z)-OH(12S)/20:0); PA(20:4(5Z,8Z,10E,14Z)-OH(12S)/20:1(11Z)); PA(20:4(5Z,8Z,10E,14Z)-OH(12S)/20:2(11Z,14Z)); PA(20:4(5Z,8Z,10E,14Z)-OH(12S)/20:3(5Z,8Z,11Z)); PA(20:4(5Z,8Z,10E,14Z)-OH(12S)/20:3(8Z,11Z,14Z)); PA(20:4(5Z,8Z,10E,14Z)-OH(12S)/20:4(5Z,8Z,11Z,14Z)); PA(20:4(5Z,8Z,10E,14Z)-OH(12S)/20:4(8Z,11Z,14Z,17Z)); PA(20:4(5Z,8Z,10E,14Z)-OH(12S)/20:5(5Z,8Z,11Z,14Z,17Z)); PA(20:4(5Z,8Z,10E,14Z)-OH(12S)/21:0); PA(20:4(5Z,8Z,10E,14Z)-OH(12S)/22:0); PA(20:4(5Z,8Z,10E,14Z)-OH(12S)/22:1(13Z)); PA(20:4(5Z,8Z,10E,14Z)-OH(12S)/22:2(13Z,16Z)); PA(20:4(5Z,8Z,10E,14Z)-OH(12S)/22:4(7Z,10Z,13Z,16Z)); PA(20:4(5Z,8Z,10E,14Z)-OH(12S)/22:5(4Z,7Z,10Z,13Z,16Z)); PA(20:4(5Z,8Z,10E,14Z)-OH(12S)/22:5(7Z,10Z,13Z,16Z,19Z)); PA(20:4(5Z,8Z,10E,14Z)-OH(12S)/22:6(4Z,7Z,10Z,13Z,16Z,19Z)); PA(20:4(5Z,8Z,10E,14Z)-OH(12S)/24:0); PA(20:4(5Z,8Z,10E,14Z)-OH(12S)/24:1(15Z)); PA(20:4(5Z,8Z,10E,14Z)-OH(12S)/2:0); PA(20:4(5Z,8Z,10E,14Z)-OH(12S)/8:0); PA(20:4(5Z,8Z,10E,14Z)-OH(12S)/a-13:0); PA(20:4(5Z,8Z,10E,14Z)-OH(12S)/a-15:0); PA(20:4(5Z,8Z,10E,14Z)-OH(12S)/a-17:0); PA(20:4(5Z,8Z,10E,14Z)-OH(12S)/a-21:0); PA(20:4(5Z,8Z,10E,14Z)-OH(12S)/a-25:0); PA(20:4(5Z,8Z,10E,14Z)-OH(12S)/i-12:0); PA(20:4(5Z,8Z,10E,14Z)-OH(12S)/i-13:0); PA(20:4(5Z,8Z,10E,14Z)-OH(12S)/i-14:0); PA(20:4(5Z,8Z,10E,14Z)-OH(12S)/i-15:0); PA(20:4(5Z,8Z,10E,14Z)-OH(12S)/i-16:0); PA(20:4(5Z,8Z,10E,14Z)-OH(12S)/i-17:0); PA(20:4(5Z,8Z,10E,14Z)-OH(12S)/i-18:0); PA(20:4(5Z,8Z,10E,14Z)-OH(12S)/i-19:0); PA(20:4(5Z,8Z,10E,14Z)-OH(12S)/i-20:0); PA(20:4(5Z,8Z,10E,14Z)-OH(12S)/i-21:0); PA(20:4(5Z,8Z,10E,14Z)-OH(12S)/i-22:0); PA(20:4(5Z,8Z,10E,14Z)-OH(12S)/i-24:0); PA(20:4(5Z,8Z,10E,14Z)-OH(12S)/P-16:0); PA(20:4(5Z,8Z,11Z,13E)+=O(15)/10:0); PA(20:4(5Z,8Z,11Z,13E)+=O(15)/12:0); PA(20:4(5Z,8Z,11Z,13E)+=O(15)/13:0); PA(20:4(5Z,8Z,11Z,13E)+=O(15)/14:0); PA(20:4(5Z,8Z,11Z,13E)+=O(15)/14:1(9Z)); PA(20:4(5Z,8Z,11Z,13E)+=O(15)/15:0); PA(20:4(5Z,8Z,11Z,13E)+=O(15)/16:0); PA(20:4(5Z,8Z,11Z,13E)+=O(15)/16:1(9Z)); PA(20:4(5Z,8Z,11Z,13E)+=O(15)/17:0); PA(20:4(5Z,8Z,11Z,13E)+=O(15)/18:0); PA(20:4(5Z,8Z,11Z,13E)+=O(15)/18:1(11Z)); PA(20:4(5Z,8Z,11Z,13E)+=O(15)/18:1(9Z)); PA(20:4(5Z,8Z,11Z,13E)+=O(15)/18:2(9Z,11Z)); PA(20:4(5Z,8Z,11Z,13E)+=O(15)/18:2(9Z,12Z)); PA(20:4(5Z,8Z,11Z,13E)+=O(15)/18:3(6Z,9Z,12Z)); PA(20:4(5Z,8Z,11Z,13E)+=O(15)/18:3(9Z,12Z,15Z)); PA(20:4(5Z,8Z,11Z,13E)+=O(15)/18:4(6Z,9Z,12Z,15Z)); PA(20:4(5Z,8Z,11Z,13E)+=O(15)/19:0); PA(20:4(5Z,8Z,11Z,13E)+=O(15)/19:2(10Z,13Z)); PA(20:4(5Z,8Z,11Z,13E)+=O(15)/20:0); PA(20:4(5Z,8Z,11Z,13E)+=O(15)/20:1(11Z)); PA(20:4(5Z,8Z,11Z,13E)+=O(15)/20:2(11Z,14Z)); PA(20:4(5Z,8Z,11Z,13E)+=O(15)/20:3(5Z,8Z,11Z)); PA(20:4(5Z,8Z,11Z,13E)+=O(15)/20:3(8Z,11Z,14Z)); PA(20:4(5Z,8Z,11Z,13E)+=O(15)/20:4(5Z,8Z,11Z,14Z)); PA(20:4(5Z,8Z,11Z,13E)+=O(15)/20:4(8Z,11Z,14Z,17Z)); PA(20:4(5Z,8Z,11Z,13E)+=O(15)/20:5(5Z,8Z,11Z,14Z,17Z)); PA(20:4(5Z,8Z,11Z,13E)+=O(15)/21:0); PA(20:4(5Z,8Z,11Z,13E)+=O(15)/22:0); PA(20:4(5Z,8Z,11Z,13E)+=O(15)/22:1(13Z)); PA(20:4(5Z,8Z,11Z,13E)+=O(15)/22:2(13Z,16Z)); PA(20:4(5Z,8Z,11Z,13E)+=O(15)/22:4(7Z,10Z,13Z,16Z)); PA(20:4(5Z,8Z,11Z,13E)+=O(15)/22:5(4Z,7Z,10Z,13Z,16Z)); PA(20:4(5Z,8Z,11Z,13E)+=O(15)/22:5(7Z,10Z,13Z,16Z,19Z)); PA(20:4(5Z,8Z,11Z,13E)+=O(15)/22:6(4Z,7Z,10Z,13Z,16Z,19Z)); PA(20:4(5Z,8Z,11Z,13E)+=O(15)/24:0); PA(20:4(5Z,8Z,11Z,13E)+=O(15)/24:1(15Z)); PA(20:4(5Z,8Z,11Z,13E)+=O(15)/2:0); PA(20:4(5Z,8Z,11Z,13E)+=O(15)/8:0); PA(20:4(5Z,8Z,11Z,13E)+=O(15)/a-13:0); PA(20:4(5Z,8Z,11Z,13E)+=O(15)/a-15:0); PA(20:4(5Z,8Z,11Z,13E)+=O(15)/a-17:0); PA(20:4(5Z,8Z,11Z,13E)+=O(15)/a-21:0); PA(20:4(5Z,8Z,11Z,13E)+=O(15)/a-25:0); PA(20:4(5Z,8Z,11Z,13E)+=O(15)/i-12:0); PA(20:4(5Z,8Z,11Z,13E)+=O(15)/i-13:0); PA(20:4(5Z,8Z,11Z,13E)+=O(15)/i-14:0); PA(20:4(5Z,8Z,11Z,13E)+=O(15)/i-15:0); PA(20:4(5Z,8Z,11Z,13E)+=O(15)/i-16:0); PA(20:4(5Z,8Z,11Z,13E)+=O(15)/i-17:0); PA(20:4(5Z,8Z,11Z,13E)+=O(15)/i-18:0); PA(20:4(5Z,8Z,11Z,13E)+=O(15)/i-19:0); PA(20:4(5Z,8Z,11Z,13E)+=O(15)/i-20:0); PA(20:4(5Z,8Z,11Z,13E)+=O(15)/i-21:0); PA(20:4(5Z,8Z,11Z,13E)+=O(15)/i-22:0); PA(20:4(5Z,8Z,11Z,13E)+=O(15)/i-24:0); PA(20:4(5Z,8Z,11Z,13E)+=O(15)/P-16:0); PA(20:4(5Z,8Z,11Z,13E)-OH(15S)/10:0); PA(20:4(5Z,8Z,11Z,13E)-OH(15S)/12:0); PA(20:4(5Z,8Z,11Z,13E)-OH(15S)/13:0); PA(20:4(5Z,8Z,11Z,13E)-OH(15S)/14:0); PA(20:4(5Z,8Z,11Z,13E)-OH(15S)/14:1(9Z)); PA(20:4(5Z,8Z,11Z,13E)-OH(15S)/15:0); PA(20:4(5Z,8Z,11Z,13E)-OH(15S)/16:0); PA(20:4(5Z,8Z,11Z,13E)-OH(15S)/16:1(9Z)); PA(20:4(5Z,8Z,11Z,13E)-OH(15S)/17:0); PA(20:4(5Z,8Z,11Z,13E)-OH(15S)/18:0); PA(20:4(5Z,8Z,11Z,13E)-OH(15S)/18:1(11Z)); PA(20:4(5Z,8Z,11Z,13E)-OH(15S)/18:1(9Z)); PA(20:4(5Z,8Z,11Z,13E)-OH(15S)/18:2(9Z,11Z)); PA(20:4(5Z,8Z,11Z,13E)-OH(15S)/18:2(9Z,12Z)); PA(20:4(5Z,8Z,11Z,13E)-OH(15S)/18:3(6Z,9Z,12Z)); PA(20:4(5Z,8Z,11Z,13E)-OH(15S)/18:3(9Z,12Z,15Z)); PA(20:4(5Z,8Z,11Z,13E)-OH(15S)/18:4(6Z,9Z,12Z,15Z)); PA(20:4(5Z,8Z,11Z,13E)-OH(15S)/19:0); PA(20:4(5Z,8Z,11Z,13E)-OH(15S)/19:2(10Z,13Z)); PA(20:4(5Z,8Z,11Z,13E)-OH(15S)/20:0); PA(20:4(5Z,8Z,11Z,13E)-OH(15S)/20:1(11Z)); PA(20:4(5Z,8Z,11Z,13E)-OH(15S)/20:2(11Z,14Z)); PA(20:4(5Z,8Z,11Z,13E)-OH(15S)/20:3(5Z,8Z,11Z)); PA(20:4(5Z,8Z,11Z,13E)-OH(15S)/20:3(8Z,11Z,14Z)); PA(20:4(5Z,8Z,11Z,13E)-OH(15S)/20:4(5Z,8Z,11Z,14Z)); PA(20:4(5Z,8Z,11Z,13E)-OH(15S)/20:4(8Z,11Z,14Z,17Z)); PA(20:4(5Z,8Z,11Z,13E)-OH(15S)/20:5(5Z,8Z,11Z,14Z,17Z)); PA(20:4(5Z,8Z,11Z,13E)-OH(15S)/21:0); PA(20:4(5Z,8Z,11Z,13E)-OH(15S)/22:0); PA(20:4(5Z,8Z,11Z,13E)-OH(15S)/22:1(13Z)); PA(20:4(5Z,8Z,11Z,13E)-OH(15S)/22:2(13Z,16Z)); PA(20:4(5Z,8Z,11Z,13E)-OH(15S)/22:4(7Z,10Z,13Z,16Z)); PA(20:4(5Z,8Z,11Z,13E)-OH(15S)/22:5(4Z,7Z,10Z,13Z,16Z)); PA(20:4(5Z,8Z,11Z,13E)-OH(15S)/22:5(7Z,10Z,13Z,16Z,19Z)); PA(20:4(5Z,8Z,11Z,13E)-OH(15S)/22:6(4Z,7Z,10Z,13Z,16Z,19Z)); PA(20:4(5Z,8Z,11Z,13E)-OH(15S)/24:0); PA(20:4(5Z,8Z,11Z,13E)-OH(15S)/24:1(15Z)); PA(20:4(5Z,8Z,11Z,13E)-OH(15S)/2:0); PA(20:4(5Z,8Z,11Z,13E)-OH(15S)/8:0); PA(20:4(5Z,8Z,11Z,13E)-OH(15S)/a-13:0); PA(20:4(5Z,8Z,11Z,13E)-OH(15S)/a-15:0); PA(20:4(5Z,8Z,11Z,13E)-OH(15S)/a-17:0); PA(20:4(5Z,8Z,11Z,13E)-OH(15S)/a-21:0); PA(20:4(5Z,8Z,11Z,13E)-OH(15S)/a-25:0); PA(20:4(5Z,8Z,11Z,13E)-OH(15S)/i-12:0); PA(20:4(5Z,8Z,11Z,13E)-OH(15S)/i-13:0); PA(20:4(5Z,8Z,11Z,13E)-OH(15S)/i-14:0); PA(20:4(5Z,8Z,11Z,13E)-OH(15S)/i-15:0); PA(20:4(5Z,8Z,11Z,13E)-OH(15S)/i-16:0); PA(20:4(5Z,8Z,11Z,13E)-OH(15S)/i-17:0); PA(20:4(5Z,8Z,11Z,13E)-OH(15S)/i-18:0); PA(20:4(5Z,8Z,11Z,13E)-OH(15S)/i-19:0); PA(20:4(5Z,8Z,11Z,13E)-OH(15S)/i-20:0); PA(20:4(5Z,8Z,11Z,13E)-OH(15S)/i-21:0); PA(20:4(5Z,8Z,11Z,13E)-OH(15S)/i-22:0); PA(20:4(5Z,8Z,11Z,13E)-OH(15S)/i-24:0); PA(20:4(5Z,8Z,11Z,13E)-OH(15S)/P-16:0); PA(20:4(5Z,8Z,11Z,14Z)-OH(16R)/10:0); PA(20:4(5Z,8Z,11Z,14Z)-OH(16R)/12:0); PA(20:4(5Z,8Z,11Z,14Z)-OH(16R)/13:0); PA(20:4(5Z,8Z,11Z,14Z)-OH(16R)/14:0); PA(20:4(5Z,8Z,11Z,14Z)-OH(16R)/14:1(9Z)); PA(20:4(5Z,8Z,11Z,14Z)-OH(16R)/15:0); PA(20:4(5Z,8Z,11Z,14Z)-OH(16R)/16:0); PA(20:4(5Z,8Z,11Z,14Z)-OH(16R)/16:1(9Z)); PA(20:4(5Z,8Z,11Z,14Z)-OH(16R)/17:0); PA(20:4(5Z,8Z,11Z,14Z)-OH(16R)/18:0); PA(20:4(5Z,8Z,11Z,14Z)-OH(16R)/18:1(11Z)); PA(20:4(5Z,8Z,11Z,14Z)-OH(16R)/18:1(9Z)); PA(20:4(5Z,8Z,11Z,14Z)-OH(16R)/18:2(9Z,11Z)); PA(20:4(5Z,8Z,11Z,14Z)-OH(16R)/18:2(9Z,12Z)); PA(20:4(5Z,8Z,11Z,14Z)-OH(16R)/18:3(6Z,9Z,12Z)); PA(20:4(5Z,8Z,11Z,14Z)-OH(16R)/18:3(9Z,12Z,15Z)); PA(20:4(5Z,8Z,11Z,14Z)-OH(16R)/18:4(6Z,9Z,12Z,15Z)); PA(20:4(5Z,8Z,11Z,14Z)-OH(16R)/19:0); PA(20:4(5Z,8Z,11Z,14Z)-OH(16R)/19:2(10Z,13Z)); PA(20:4(5Z,8Z,11Z,14Z)-OH(16R)/20:0); PA(20:4(5Z,8Z,11Z,14Z)-OH(16R)/20:1(11Z)); PA(20:4(5Z,8Z,11Z,14Z)-OH(16R)/20:2(11Z,14Z)); PA(20:4(5Z,8Z,11Z,14Z)-OH(16R)/20:3(5Z,8Z,11Z)); PA(20:4(5Z,8Z,11Z,14Z)-OH(16R)/20:3(8Z,11Z,14Z)); PA(20:4(5Z,8Z,11Z,14Z)-OH(16R)/20:4(5Z,8Z,11Z,14Z)); PA(20:4(5Z,8Z,11Z,14Z)-OH(16R)/20:4(8Z,11Z,14Z,17Z)); PA(20:4(5Z,8Z,11Z,14Z)-OH(16R)/20:5(5Z,8Z,11Z,14Z,17Z)); PA(20:4(5Z,8Z,11Z,14Z)-OH(16R)/21:0); PA(20:4(5Z,8Z,11Z,14Z)-OH(16R)/22:0); PA(20:4(5Z,8Z,11Z,14Z)-OH(16R)/22:1(13Z)); PA(20:4(5Z,8Z,11Z,14Z)-OH(16R)/22:2(13Z,16Z)); PA(20:4(5Z,8Z,11Z,14Z)-OH(16R)/22:4(7Z,10Z,13Z,16Z)); PA(20:4(5Z,8Z,11Z,14Z)-OH(16R)/22:5(4Z,7Z,10Z,13Z,16Z)); PA(20:4(5Z,8Z,11Z,14Z)-OH(16R)/22:5(7Z,10Z,13Z,16Z,19Z)); PA(20:4(5Z,8Z,11Z,14Z)-OH(16R)/22:6(4Z,7Z,10Z,13Z,16Z,19Z)); PA(20:4(5Z,8Z,11Z,14Z)-OH(16R)/24:0); PA(20:4(5Z,8Z,11Z,14Z)-OH(16R)/24:1(15Z)); PA(20:4(5Z,8Z,11Z,14Z)-OH(16R)/2:0); PA(20:4(5Z,8Z,11Z,14Z)-OH(16R)/8:0); PA(20:4(5Z,8Z,11Z,14Z)-OH(16R)/a-13:0); PA(20:4(5Z,8Z,11Z,14Z)-OH(16R)/a-15:0); PA(20:4(5Z,8Z,11Z,14Z)-OH(16R)/a-17:0); PA(20:4(5Z,8Z,11Z,14Z)-OH(16R)/a-21:0); PA(20:4(5Z,8Z,11Z,14Z)-OH(16R)/a-25:0); PA(20:4(5Z,8Z,11Z,14Z)-OH(16R)/i-12:0); PA(20:4(5Z,8Z,11Z,14Z)-OH(16R)/i-13:0); PA(20:4(5Z,8Z,11Z,14Z)-OH(16R)/i-14:0); PA(20:4(5Z,8Z,11Z,14Z)-OH(16R)/i-15:0); PA(20:4(5Z,8Z,11Z,14Z)-OH(16R)/i-16:0); PA(20:4(5Z,8Z,11Z,14Z)-OH(16R)/i-17:0); PA(20:4(5Z,8Z,11Z,14Z)-OH(16R)/i-18:0); PA(20:4(5Z,8Z,11Z,14Z)-OH(16R)/i-19:0); PA(20:4(5Z,8Z,11Z,14Z)-OH(16R)/i-20:0); PA(20:4(5Z,8Z,11Z,14Z)-OH(16R)/i-21:0); PA(20:4(5Z,8Z,11Z,14Z)-OH(16R)/i-22:0); PA(20:4(5Z,8Z,11Z,14Z)-OH(16R)/i-24:0); PA(20:4(5Z,8Z,11Z,14Z)-OH(16R)/P-16:0); PA(20:4(5Z,8Z,11Z,14Z)-OH(17)/10:0); PA(20:4(5Z,8Z,11Z,14Z)-OH(17)/12:0); PA(20:4(5Z,8Z,11Z,14Z)-OH(17)/13:0); PA(20:4(5Z,8Z,11Z,14Z)-OH(17)/14:0); PA(20:4(5Z,8Z,11Z,14Z)-OH(17)/14:1(9Z)); PA(20:4(5Z,8Z,11Z,14Z)-OH(17)/15:0); PA(20:4(5Z,8Z,11Z,14Z)-OH(17)/16:0); PA(20:4(5Z,8Z,11Z,14Z)-OH(17)/16:1(9Z)); PA(20:4(5Z,8Z,11Z,14Z)-OH(17)/17:0); PA(20:4(5Z,8Z,11Z,14Z)-OH(17)/18:0); PA(20:4(5Z,8Z,11Z,14Z)-OH(17)/18:1(11Z)); PA(20:4(5Z,8Z,11Z,14Z)-OH(17)/18:1(9Z)); PA(20:4(5Z,8Z,11Z,14Z)-OH(17)/18:2(9Z,11Z)); PA(20:4(5Z,8Z,11Z,14Z)-OH(17)/18:2(9Z,12Z)); PA(20:4(5Z,8Z,11Z,14Z)-OH(17)/18:3(6Z,9Z,12Z)); PA(20:4(5Z,8Z,11Z,14Z)-OH(17)/18:3(9Z,12Z,15Z)); PA(20:4(5Z,8Z,11Z,14Z)-OH(17)/18:4(6Z,9Z,12Z,15Z)); PA(20:4(5Z,8Z,11Z,14Z)-OH(17)/19:0); PA(20:4(5Z,8Z,11Z,14Z)-OH(17)/19:2(10Z,13Z)); PA(20:4(5Z,8Z,11Z,14Z)-OH(17)/20:0); PA(20:4(5Z,8Z,11Z,14Z)-OH(17)/20:1(11Z)); PA(20:4(5Z,8Z,11Z,14Z)-OH(17)/20:2(11Z,14Z)); PA(20:4(5Z,8Z,11Z,14Z)-OH(17)/20:3(5Z,8Z,11Z)); PA(20:4(5Z,8Z,11Z,14Z)-OH(17)/20:3(8Z,11Z,14Z)); PA(20:4(5Z,8Z,11Z,14Z)-OH(17)/20:4(5Z,8Z,11Z,14Z)); PA(20:4(5Z,8Z,11Z,14Z)-OH(17)/20:4(8Z,11Z,14Z,17Z)); PA(20:4(5Z,8Z,11Z,14Z)-OH(17)/20:5(5Z,8Z,11Z,14Z,17Z)); PA(20:4(5Z,8Z,11Z,14Z)-OH(17)/21:0); PA(20:4(5Z,8Z,11Z,14Z)-OH(17)/22:0); PA(20:4(5Z,8Z,11Z,14Z)-OH(17)/22:1(13Z)); PA(20:4(5Z,8Z,11Z,14Z)-OH(17)/22:2(13Z,16Z)); PA(20:4(5Z,8Z,11Z,14Z)-OH(17)/22:4(7Z,10Z,13Z,16Z)); PA(20:4(5Z,8Z,11Z,14Z)-OH(17)/22:5(4Z,7Z,10Z,13Z,16Z)); PA(20:4(5Z,8Z,11Z,14Z)-OH(17)/22:5(7Z,10Z,13Z,16Z,19Z)); PA(20:4(5Z,8Z,11Z,14Z)-OH(17)/22:6(4Z,7Z,10Z,13Z,16Z,19Z)); PA(20:4(5Z,8Z,11Z,14Z)-OH(17)/24:0); PA(20:4(5Z,8Z,11Z,14Z)-OH(17)/24:1(15Z)); PA(20:4(5Z,8Z,11Z,14Z)-OH(17)/2:0); PA(20:4(5Z,8Z,11Z,14Z)-OH(17)/8:0); PA(20:4(5Z,8Z,11Z,14Z)-OH(17)/a-13:0); PA(20:4(5Z,8Z,11Z,14Z)-OH(17)/a-15:0); PA(20:4(5Z,8Z,11Z,14Z)-OH(17)/a-17:0); PA(20:4(5Z,8Z,11Z,14Z)-OH(17)/a-21:0); PA(20:4(5Z,8Z,11Z,14Z)-OH(17)/a-25:0); PA(20:4(5Z,8Z,11Z,14Z)-OH(17)/i-12:0); PA(20:4(5Z,8Z,11Z,14Z)-OH(17)/i-13:0); PA(20:4(5Z,8Z,11Z,14Z)-OH(17)/i-14:0); PA(20:4(5Z,8Z,11Z,14Z)-OH(17)/i-15:0); PA(20:4(5Z,8Z,11Z,14Z)-OH(17)/i-16:0); PA(20:4(5Z,8Z,11Z,14Z)-OH(17)/i-17:0); PA(20:4(5Z,8Z,11Z,14Z)-OH(17)/i-18:0); PA(20:4(5Z,8Z,11Z,14Z)-OH(17)/i-19:0); PA(20:4(5Z,8Z,11Z,14Z)-OH(17)/i-20:0); PA(20:4(5Z,8Z,11Z,14Z)-OH(17)/i-21:0); PA(20:4(5Z,8Z,11Z,14Z)-OH(17)/i-22:0); PA(20:4(5Z,8Z,11Z,14Z)-OH(17)/i-24:0); PA(20:4(5Z,8Z,11Z,14Z)-OH(17)/P-16:0); PA(20:4(5Z,8Z,11Z,14Z)-OH(18R)/10:0); PA(20:4(5Z,8Z,11Z,14Z)-OH(18R)/12:0); PA(20:4(5Z,8Z,11Z,14Z)-OH(18R)/13:0); PA(20:4(5Z,8Z,11Z,14Z)-OH(18R)/14:0); PA(20:4(5Z,8Z,11Z,14Z)-OH(18R)/14:1(9Z)); PA(20:4(5Z,8Z,11Z,14Z)-OH(18R)/15:0); PA(20:4(5Z,8Z,11Z,14Z)-OH(18R)/16:0); PA(20:4(5Z,8Z,11Z,14Z)-OH(18R)/16:1(9Z)); PA(20:4(5Z,8Z,11Z,14Z)-OH(18R)/17:0); PA(20:4(5Z,8Z,11Z,14Z)-OH(18R)/18:0); PA(20:4(5Z,8Z,11Z,14Z)-OH(18R)/18:1(11Z)); PA(20:4(5Z,8Z,11Z,14Z)-OH(18R)/18:1(9Z)); PA(20:4(5Z,8Z,11Z,14Z)-OH(18R)/18:2(9Z,11Z)); PA(20:4(5Z,8Z,11Z,14Z)-OH(18R)/18:2(9Z,12Z)); PA(20:4(5Z,8Z,11Z,14Z)-OH(18R)/18:3(6Z,9Z,12Z)); PA(20:4(5Z,8Z,11Z,14Z)-OH(18R)/18:3(9Z,12Z,15Z)); PA(20:4(5Z,8Z,11Z,14Z)-OH(18R)/18:4(6Z,9Z,12Z,15Z)); PA(20:4(5Z,8Z,11Z,14Z)-OH(18R)/19:0); PA(20:4(5Z,8Z,11Z,14Z)-OH(18R)/19:2(10Z,13Z)); PA(20:4(5Z,8Z,11Z,14Z)-OH(18R)/20:0); PA(20:4(5Z,8Z,11Z,14Z)-OH(18R)/20:1(11Z)); PA(20:4(5Z,8Z,11Z,14Z)-OH(18R)/20:2(11Z,14Z)); PA(20:4(5Z,8Z,11Z,14Z)-OH(18R)/20:3(5Z,8Z,11Z)); PA(20:4(5Z,8Z,11Z,14Z)-OH(18R)/20:3(8Z,11Z,14Z)); PA(20:4(5Z,8Z,11Z,14Z)-OH(18R)/20:4(5Z,8Z,11Z,14Z)); PA(20:4(5Z,8Z,11Z,14Z)-OH(18R)/20:4(8Z,11Z,14Z,17Z)); PA(20:4(5Z,8Z,11Z,14Z)-OH(18R)/20:5(5Z,8Z,11Z,14Z,17Z)); PA(20:4(5Z,8Z,11Z,14Z)-OH(18R)/21:0); PA(20:4(5Z,8Z,11Z,14Z)-OH(18R)/22:0); PA(20:4(5Z,8Z,11Z,14Z)-OH(18R)/22:1(13Z)); PA(20:4(5Z,8Z,11Z,14Z)-OH(18R)/22:2(13Z,16Z)); PA(20:4(5Z,8Z,11Z,14Z)-OH(18R)/22:4(7Z,10Z,13Z,16Z)); PA(20:4(5Z,8Z,11Z,14Z)-OH(18R)/22:5(4Z,7Z,10Z,13Z,16Z)); PA(20:4(5Z,8Z,11Z,14Z)-OH(18R)/22:5(7Z,10Z,13Z,16Z,19Z)); PA(20:4(5Z,8Z,11Z,14Z)-OH(18R)/22:6(4Z,7Z,10Z,13Z,16Z,19Z)); PA(20:4(5Z,8Z,11Z,14Z)-OH(18R)/24:0); PA(20:4(5Z,8Z,11Z,14Z)-OH(18R)/24:1(15Z)); PA(20:4(5Z,8Z,11Z,14Z)-OH(18R)/2:0); PA(20:4(5Z,8Z,11Z,14Z)-OH(18R)/8:0); PA(20:4(5Z,8Z,11Z,14Z)-OH(18R)/a-13:0); PA(20:4(5Z,8Z,11Z,14Z)-OH(18R)/a-15:0); PA(20:4(5Z,8Z,11Z,14Z)-OH(18R)/a-17:0); PA(20:4(5Z,8Z,11Z,14Z)-OH(18R)/a-21:0); PA(20:4(5Z,8Z,11Z,14Z)-OH(18R)/a-25:0); PA(20:4(5Z,8Z,11Z,14Z)-OH(18R)/i-12:0); PA(20:4(5Z,8Z,11Z,14Z)-OH(18R)/i-13:0); PA(20:4(5Z,8Z,11Z,14Z)-OH(18R)/i-14:0); PA(20:4(5Z,8Z,11Z,14Z)-OH(18R)/i-15:0); PA(20:4(5Z,8Z,11Z,14Z)-OH(18R)/i-16:0); PA(20:4(5Z,8Z,11Z,14Z)-OH(18R)/i-17:0); PA(20:4(5Z,8Z,11Z,14Z)-OH(18R)/i-18:0); PA(20:4(5Z,8Z,11Z,14Z)-OH(18R)/i-19:0); PA(20:4(5Z,8Z,11Z,14Z)-OH(18R)/i-20:0); PA(20:4(5Z,8Z,11Z,14Z)-OH(18R)/i-21:0); PA(20:4(5Z,8Z,11Z,14Z)-OH(18R)/i-22:0); PA(20:4(5Z,8Z,11Z,14Z)-OH(18R)/i-24:0); PA(20:4(5Z,8Z,11Z,14Z)-OH(18R)/P-16:0); PA(20:4(5Z,8Z,11Z,14Z)-OH(19S)/10:0); PA(20:4(5Z,8Z,11Z,14Z)-OH(19S)/12:0); PA(20:4(5Z,8Z,11Z,14Z)-OH(19S)/13:0); PA(20:4(5Z,8Z,11Z,14Z)-OH(19S)/14:0); PA(20:4(5Z,8Z,11Z,14Z)-OH(19S)/14:1(9Z)); PA(20:4(5Z,8Z,11Z,14Z)-OH(19S)/15:0); PA(20:4(5Z,8Z,11Z,14Z)-OH(19S)/16:0); PA(20:4(5Z,8Z,11Z,14Z)-OH(19S)/16:1(9Z)); PA(20:4(5Z,8Z,11Z,14Z)-OH(19S)/17:0); PA(20:4(5Z,8Z,11Z,14Z)-OH(19S)/18:0); PA(20:4(5Z,8Z,11Z,14Z)-OH(19S)/18:1(11Z)); PA(20:4(5Z,8Z,11Z,14Z)-OH(19S)/18:1(9Z)); PA(20:4(5Z,8Z,11Z,14Z)-OH(19S)/18:2(9Z,11Z)); PA(20:4(5Z,8Z,11Z,14Z)-OH(19S)/18:2(9Z,12Z)); PA(20:4(5Z,8Z,11Z,14Z)-OH(19S)/18:3(6Z,9Z,12Z)); PA(20:4(5Z,8Z,11Z,14Z)-OH(19S)/18:3(9Z,12Z,15Z)); PA(20:4(5Z,8Z,11Z,14Z)-OH(19S)/18:4(6Z,9Z,12Z,15Z)); PA(20:4(5Z,8Z,11Z,14Z)-OH(19S)/19:0); PA(20:4(5Z,8Z,11Z,14Z)-OH(19S)/19:2(10Z,13Z)); PA(20:4(5Z,8Z,11Z,14Z)-OH(19S)/20:0); PA(20:4(5Z,8Z,11Z,14Z)-OH(19S)/20:1(11Z)); PA(20:4(5Z,8Z,11Z,14Z)-OH(19S)/20:2(11Z,14Z)); PA(20:4(5Z,8Z,11Z,14Z)-OH(19S)/20:3(5Z,8Z,11Z)); PA(20:4(5Z,8Z,11Z,14Z)-OH(19S)/20:3(8Z,11Z,14Z)); PA(20:4(5Z,8Z,11Z,14Z)-OH(19S)/20:4(5Z,8Z,11Z,14Z)); PA(20:4(5Z,8Z,11Z,14Z)-OH(19S)/20:4(8Z,11Z,14Z,17Z)); PA(20:4(5Z,8Z,11Z,14Z)-OH(19S)/20:5(5Z,8Z,11Z,14Z,17Z)); PA(20:4(5Z,8Z,11Z,14Z)-OH(19S)/21:0); PA(20:4(5Z,8Z,11Z,14Z)-OH(19S)/22:0); PA(20:4(5Z,8Z,11Z,14Z)-OH(19S)/22:1(13Z)); PA(20:4(5Z,8Z,11Z,14Z)-OH(19S)/22:2(13Z,16Z)); PA(20:4(5Z,8Z,11Z,14Z)-OH(19S)/22:4(7Z,10Z,13Z,16Z)); PA(20:4(5Z,8Z,11Z,14Z)-OH(19S)/22:5(4Z,7Z,10Z,13Z,16Z)); PA(20:4(5Z,8Z,11Z,14Z)-OH(19S)/22:5(7Z,10Z,13Z,16Z,19Z)); PA(20:4(5Z,8Z,11Z,14Z)-OH(19S)/22:6(4Z,7Z,10Z,13Z,16Z,19Z)); PA(20:4(5Z,8Z,11Z,14Z)-OH(19S)/24:0); PA(20:4(5Z,8Z,11Z,14Z)-OH(19S)/24:1(15Z)); PA(20:4(5Z,8Z,11Z,14Z)-OH(19S)/2:0); PA(20:4(5Z,8Z,11Z,14Z)-OH(19S)/8:0); PA(20:4(5Z,8Z,11Z,14Z)-OH(19S)/a-13:0); PA(20:4(5Z,8Z,11Z,14Z)-OH(19S)/a-15:0); PA(20:4(5Z,8Z,11Z,14Z)-OH(19S)/a-17:0); PA(20:4(5Z,8Z,11Z,14Z)-OH(19S)/a-21:0); PA(20:4(5Z,8Z,11Z,14Z)-OH(19S)/a-25:0); PA(20:4(5Z,8Z,11Z,14Z)-OH(19S)/i-12:0); PA(20:4(5Z,8Z,11Z,14Z)-OH(19S)/i-13:0); PA(20:4(5Z,8Z,11Z,14Z)-OH(19S)/i-14:0); PA(20:4(5Z,8Z,11Z,14Z)-OH(19S)/i-15:0); PA(20:4(5Z,8Z,11Z,14Z)-OH(19S)/i-16:0); PA(20:4(5Z,8Z,11Z,14Z)-OH(19S)/i-17:0); PA(20:4(5Z,8Z,11Z,14Z)-OH(19S)/i-18:0); PA(20:4(5Z,8Z,11Z,14Z)-OH(19S)/i-19:0); PA(20:4(5Z,8Z,11Z,14Z)-OH(19S)/i-20:0); PA(20:4(5Z,8Z,11Z,14Z)-OH(19S)/i-21:0); PA(20:4(5Z,8Z,11Z,14Z)-OH(19S)/i-22:0); PA(20:4(5Z,8Z,11Z,14Z)-OH(19S)/i-24:0); PA(20:4(5Z,8Z,11Z,14Z)-OH(19S)/P-16:0); PA(20:4(5Z,8Z,11Z,14Z)-OH(20)/10:0); PA(20:4(5Z,8Z,11Z,14Z)-OH(20)/12:0); PA(20:4(5Z,8Z,11Z,14Z)-OH(20)/13:0); PA(20:4(5Z,8Z,11Z,14Z)-OH(20)/14:0); PA(20:4(5Z,8Z,11Z,14Z)-OH(20)/14:1(9Z)); PA(20:4(5Z,8Z,11Z,14Z)-OH(20)/15:0); PA(20:4(5Z,8Z,11Z,14Z)-OH(20)/16:0); PA(20:4(5Z,8Z,11Z,14Z)-OH(20)/16:1(9Z)); PA(20:4(5Z,8Z,11Z,14Z)-OH(20)/17:0); PA(20:4(5Z,8Z,11Z,14Z)-OH(20)/18:0); PA(20:4(5Z,8Z,11Z,14Z)-OH(20)/18:1(11Z)); PA(20:4(5Z,8Z,11Z,14Z)-OH(20)/18:1(9Z)); PA(20:4(5Z,8Z,11Z,14Z)-OH(20)/18:2(9Z,11Z)); PA(20:4(5Z,8Z,11Z,14Z)-OH(20)/18:2(9Z,12Z)); PA(20:4(5Z,8Z,11Z,14Z)-OH(20)/18:3(6Z,9Z,12Z)); PA(20:4(5Z,8Z,11Z,14Z)-OH(20)/18:3(9Z,12Z,15Z)); PA(20:4(5Z,8Z,11Z,14Z)-OH(20)/18:4(6Z,9Z,12Z,15Z)); PA(20:4(5Z,8Z,11Z,14Z)-OH(20)/19:0); PA(20:4(5Z,8Z,11Z,14Z)-OH(20)/19:2(10Z,13Z)); PA(20:4(5Z,8Z,11Z,14Z)-OH(20)/20:0); PA(20:4(5Z,8Z,11Z,14Z)-OH(20)/20:1(11Z)); PA(20:4(5Z,8Z,11Z,14Z)-OH(20)/20:2(11Z,14Z)); PA(20:4(5Z,8Z,11Z,14Z)-OH(20)/20:3(5Z,8Z,11Z)); PA(20:4(5Z,8Z,11Z,14Z)-OH(20)/20:3(8Z,11Z,14Z)); PA(20:4(5Z,8Z,11Z,14Z)-OH(20)/20:4(5Z,8Z,11Z,14Z)); PA(20:4(5Z,8Z,11Z,14Z)-OH(20)/20:4(8Z,11Z,14Z,17Z)); PA(20:4(5Z,8Z,11Z,14Z)-OH(20)/20:5(5Z,8Z,11Z,14Z,17Z)); PA(20:4(5Z,8Z,11Z,14Z)-OH(20)/21:0); PA(20:4(5Z,8Z,11Z,14Z)-OH(20)/22:0); PA(20:4(5Z,8Z,11Z,14Z)-OH(20)/22:1(13Z)); PA(20:4(5Z,8Z,11Z,14Z)-OH(20)/22:2(13Z,16Z)); PA(20:4(5Z,8Z,11Z,14Z)-OH(20)/22:4(7Z,10Z,13Z,16Z)); PA(20:4(5Z,8Z,11Z,14Z)-OH(20)/22:5(4Z,7Z,10Z,13Z,16Z)); PA(20:4(5Z,8Z,11Z,14Z)-OH(20)/22:5(7Z,10Z,13Z,16Z,19Z)); PA(20:4(5Z,8Z,11Z,14Z)-OH(20)/22:6(4Z,7Z,10Z,13Z,16Z,19Z)); PA(20:4(5Z,8Z,11Z,14Z)-OH(20)/24:0); PA(20:4(5Z,8Z,11Z,14Z)-OH(20)/24:1(15Z)); PA(20:4(5Z,8Z,11Z,14Z)-OH(20)/2:0); PA(20:4(5Z,8Z,11Z,14Z)-OH(20)/8:0); PA(20:4(5Z,8Z,11Z,14Z)-OH(20)/a-13:0); PA(20:4(5Z,8Z,11Z,14Z)-OH(20)/a-15:0); PA(20:4(5Z,8Z,11Z,14Z)-OH(20)/a-17:0); PA(20:4(5Z,8Z,11Z,14Z)-OH(20)/a-21:0); PA(20:4(5Z,8Z,11Z,14Z)-OH(20)/a-25:0); PA(20:4(5Z,8Z,11Z,14Z)-OH(20)/i-12:0); PA(20:4(5Z,8Z,11Z,14Z)-OH(20)/i-13:0); PA(20:4(5Z,8Z,11Z,14Z)-OH(20)/i-14:0); PA(20:4(5Z,8Z,11Z,14Z)-OH(20)/i-15:0); PA(20:4(5Z,8Z,11Z,14Z)-OH(20)/i-16:0); PA(20:4(5Z,8Z,11Z,14Z)-OH(20)/i-17:0); PA(20:4(5Z,8Z,11Z,14Z)-OH(20)/i-18:0); PA(20:4(5Z,8Z,11Z,14Z)-OH(20)/i-19:0); PA(20:4(5Z,8Z,11Z,14Z)-OH(20)/i-20:0); PA(20:4(5Z,8Z,11Z,14Z)-OH(20)/i-21:0); PA(20:4(5Z,8Z,11Z,14Z)-OH(20)/i-22:0); PA(20:4(5Z,8Z,11Z,14Z)-OH(20)/i-24:0); PA(20:4(5Z,8Z,11Z,14Z)-OH(20)/P-16:0); PA(20:4(5Z,8Z,11Z,14Z)/14:0); PA(20:4(5Z,8Z,11Z,14Z)/14:1(9Z)); PA(20:4(5Z,8Z,11Z,14Z)/15:0); PA(20:4(5Z,8Z,11Z,14Z)/16:0); PA(20:4(5Z,8Z,11Z,14Z)/16:1(9Z)); PA(20:4(5Z,8Z,11Z,14Z)/18:0); PA(20:4(5Z,8Z,11Z,14Z)/18:1(11Z)); PA(20:4(5Z,8Z,11Z,14Z)/18:1(12Z)-2OH(9,10)); PA(20:4(5Z,8Z,11Z,14Z)/18:1(12Z)-O(9S,10R)); PA(20:4(5Z,8Z,11Z,14Z)/18:1(9Z)); PA(20:4(5Z,8Z,11Z,14Z)/18:1(9Z)-O(12,13)); PA(20:4(5Z,8Z,11Z,14Z)/18:2(10E,12Z)+=O(9)); PA(20:4(5Z,8Z,11Z,14Z)/18:2(9Z,11E)+=O(13)); PA(20:4(5Z,8Z,11Z,14Z)/18:2(9Z,12Z)); PA(20:4(5Z,8Z,11Z,14Z)/18:3(10,12,15)-OH(9)); PA(20:4(5Z,8Z,11Z,14Z)/18:3(6Z,9Z,12Z)); PA(20:4(5Z,8Z,11Z,14Z)/18:3(9,11,15)-OH(13)); PA(20:4(5Z,8Z,11Z,14Z)/18:3(9Z,12Z,15Z)); PA(20:4(5Z,8Z,11Z,14Z)/18:4(6Z,9Z,12Z,15Z)); PA(20:4(5Z,8Z,11Z,14Z)/20:0); PA(20:4(5Z,8Z,11Z,14Z)/20:1(11Z)); PA(20:4(5Z,8Z,11Z,14Z)/20:2(11Z,14Z)); PA(20:4(5Z,8Z,11Z,14Z)/20:3(5Z,11Z,14Z)-O(8,9)); PA(20:4(5Z,8Z,11Z,14Z)/20:3(5Z,8Z,11Z)); PA(20:4(5Z,8Z,11Z,14Z)/20:3(5Z,8Z,11Z)-O(14R,15S)); PA(20:4(5Z,8Z,11Z,14Z)/20:3(5Z,8Z,14Z)-O(11S,12R)); PA(20:4(5Z,8Z,11Z,14Z)/20:3(6,8,11)-OH(5)); PA(20:4(5Z,8Z,11Z,14Z)/20:3(8Z,11Z,14Z)); PA(20:4(5Z,8Z,11Z,14Z)/20:3(8Z,11Z,14Z)-2OH(5,6)); PA(20:4(5Z,8Z,11Z,14Z)/20:3(8Z,11Z,14Z)-O(5,6)); PA(20:4(5Z,8Z,11Z,14Z)/20:4(5E,8Z,12Z,14Z)-OH(11R)); PA(20:4(5Z,8Z,11Z,14Z)/20:4(5Z,7E,11Z,14Z)-OH(9)); PA(20:4(5Z,8Z,11Z,14Z)/20:4(5Z,8Z,10E,14Z)-OH(12S)); PA(20:4(5Z,8Z,11Z,14Z)/20:4(5Z,8Z,11Z,13E)+=O(15)); PA(20:4(5Z,8Z,11Z,14Z)/20:4(5Z,8Z,11Z,13E)-OH(15S)); PA(20:4(5Z,8Z,11Z,14Z)/20:4(5Z,8Z,11Z,14Z)); PA(20:4(5Z,8Z,11Z,14Z)/20:4(5Z,8Z,11Z,14Z)-OH(16R)); PA(20:4(5Z,8Z,11Z,14Z)/20:4(5Z,8Z,11Z,14Z)-OH(17)); PA(20:4(5Z,8Z,11Z,14Z)/20:4(5Z,8Z,11Z,14Z)-OH(18R)); PA(20:4(5Z,8Z,11Z,14Z)/20:4(5Z,8Z,11Z,14Z)-OH(19S)); PA(20:4(5Z,8Z,11Z,14Z)/20:4(5Z,8Z,11Z,14Z)-OH(20)); PA(20:4(5Z,8Z,11Z,14Z)/20:4(6E,8Z,11Z,13E)-2OH(5S,15S)); PA(20:4(5Z,8Z,11Z,14Z)/20:4(6E,8Z,11Z,14Z)+=O(5)); PA(20:4(5Z,8Z,11Z,14Z)/20:4(6E,8Z,11Z,14Z)-OH(5S)); PA(20:4(5Z,8Z,11Z,14Z)/20:4(6Z,8E,10E,14Z)-2OH(5S,12R)); PA(20:4(5Z,8Z,11Z,14Z)/20:4(7E,9E,11Z,13E)-3OH(5S,6R,15S)); PA(20:4(5Z,8Z,11Z,14Z)/20:4(8Z,11Z,14Z,17Z)); PA(20:4(5Z,8Z,11Z,14Z)/20:4(8Z,11Z,14Z,17Z)-2OH(5S,6R)); PA(20:4(5Z,8Z,11Z,14Z)/20:5(5Z,8Z,10E,14Z,17Z)-OH(12)); PA(20:4(5Z,8Z,11Z,14Z)/20:5(5Z,8Z,11Z,14Z,16E)-OH(18)); PA(20:4(5Z,8Z,11Z,14Z)/20:5(5Z,8Z,11Z,14Z,16E)-OH(18R)); PA(20:4(5Z,8Z,11Z,14Z)/20:5(5Z,8Z,11Z,14Z,17Z)); PA(20:4(5Z,8Z,11Z,14Z)/20:5(6E,8Z,11Z,14Z,17Z)-OH(5)); PA(20:4(5Z,8Z,11Z,14Z)/20:5(7Z,9Z,11E,13E,17Z)-3OH(5,6,15)); PA(20:4(5Z,8Z,11Z,14Z)/22:0); PA(20:4(5Z,8Z,11Z,14Z)/22:1(13Z)); PA(20:4(5Z,8Z,11Z,14Z)/22:2(13Z,16Z)); PA(20:4(5Z,8Z,11Z,14Z)/22:4(7Z,10Z,13Z,16Z)); PA(20:4(5Z,8Z,11Z,14Z)/22:5(4Z,7Z,10Z,13Z,16Z)); PA(20:4(5Z,8Z,11Z,14Z)/22:5(4Z,7Z,10Z,13Z,19Z)-O(16,17)); PA(20:4(5Z,8Z,11Z,14Z)/22:5(7Z,10Z,13Z,16Z,19Z)); PA(20:4(5Z,8Z,11Z,14Z)/22:6(4Z,7Z,10Z,12E,16Z,19Z)-OH(14)); PA(20:4(5Z,8Z,11Z,14Z)/22:6(4Z,7Z,10Z,13E,15E,19Z)-OH(17)); PA(20:4(5Z,8Z,11Z,14Z)/22:6(4Z,7Z,10Z,13Z,16Z,19Z)); PA(20:4(5Z,8Z,11Z,14Z)/22:6(4Z,7Z,11E,13Z,15E,19Z)-2OH(10S,17)); PA(20:4(5Z,8Z,11Z,14Z)/22:6(4Z,8Z,10Z,13Z,16Z,19Z)-OH(7)); PA(20:4(5Z,8Z,11Z,14Z)/22:6(5Z,7Z,10Z,13Z,16Z,19Z)-OH(4)); PA(20:4(5Z,8Z,11Z,14Z)/22:6(5Z,8E,10Z,13Z,15E,19Z)-2OH(7S, 17S)); PA(20:4(5Z,8Z,11Z,14Z)/24:0); PA(20:4(5Z,8Z,11Z,14Z)/24:1(15Z)); PA(20:4(5Z,8Z,11Z,14Z)/5-iso PGF2VI); PA(20:4(5Z,8Z,11Z,14Z)/6 keto-PGF1alpha); PA(20:4(5Z,8Z,11Z,14Z)/LTE4); PA(20:4(5Z,8Z,11Z,14Z)/PGD1); PA(20:4(5Z,8Z,11Z,14Z)/PGD2); PA(20:4(5Z,8Z,11Z,14Z)/PGE1)

Protein: Diacylglycerol kinase alpha (gene DGKA, UniProt P23743, HMDBP00233, locus 12q13.3); also called 80 kDa diacylglycerol kinase, DAG kinase alpha, DGK-alpha, Diglyceride kinase alpha (part 7 of 13)